Sulfur cycle - Pseudomonas inefficax
KEGG pathway pix01320
Organism: Pseudomonas inefficax (Prokaryotes > Bacteria > other Gammaproteobacteria > Pseudomonas)
Derived from the reference map by orthology, which does not show that the pathway is active here.
Only part of this genome's gene assignments is listed here.
Class: Pathway map

Assimilatory sulfate reduction, sulfate => H2S (module M00176, complete in this genome):
(1) Sulfate => Adenylyl sulfate. ATP + Sulfate <=> Diphosphate + Adenylyl sulfate (R00529, EC 2.7.7.4). Catalysed by bifunctional enzyme CysN/CysC: cysN (RIN61_07010); sulfate adenylyltransferase subunit 2: cysD (RIN61_07015).
(2) Adenylyl sulfate => 3'-Phosphoadenylyl sulfate. ATP + Adenylyl sulfate <=> ADP + 3'-Phosphoadenylyl sulfate (R00509, EC 2.7.1.25). Catalysed by bifunctional enzyme CysN/CysC: cysN.
(3) 3'-Phosphoadenylyl sulfate => Sulfite. Reaction R02021.
(4) Sulfite => Hydrogen sulfide. Reaction R00858 or R00859.

Further reactions:
Hydrogen sulfide => L-Cysteine. O-Acetyl-L-serine + Hydrogen sulfide <=> L-Cysteine + Acetate (R00897, EC 2.5.1.47). Catalysed by cysteine synthase: cysK (RIN61_04660).

Modules complete in this genome:
Cysteine biosynthesis, serine => cysteine (M00021)
Assimilatory sulfate reduction, sulfate => H2S (M00176)
